Bacterial secretion system - Klebsiella oxytoca CAV1374
KEGG pathway koc03070
Organism: Klebsiella oxytoca CAV1374 (Prokaryotes > Bacteria > Enterobacteria > Klebsiella)
Derived from the reference map by orthology, which does not show that the pathway is active here.
Class: Environmental Information Processing > Membrane transport

Gram-negative bacteria secrete a wide range of proteins whose functions include biogenesis of organelles, such as pilli and flagella, nutrient acquisition, virulence, and efflux of drugs and other toxins. Six distinct secretion systems have been shown to mediate protein export through the inner and outer membranes of Gram-negative bacteria. These pathways are highly conserved throughout the Gram-negative bacterial species. In Gram-positive bacteria, secreted proteins are commonly translocated across the single membrane by the Sec pathway or the two-arginine (Tat) pathway.

## Genes
* AB185_10805: membrane protein [K12340]
* AB185_31130: general secretion pathway protein GspD [K02453]
* AB185_31110: pullulanase [K02465]
* AB185_31125: pullulanase [K02452]
* AB185_31140: type II secretion protein F [K02455]
* AB185_31145: general secretion pathway protein GspG [K02456]
* AB185_31150: pullulanase [K02457]
* AB185_31155: general secretion pathway protein GspI [K02458]
* AB185_31160: general secretion pathway protein GspJ [K02459]
* AB185_31165: pullulanase [K02460]
* AB185_31170: general secretion pathway protein GspL [K02461]
* AB185_31175: general secretion pathway protein GspM [K02462]
* AB185_31135: general secretion pathway protein GspE [K02454; EC 7.4.2.8]
* AB185_31185: prepilin peptidase [K02464; EC 3.4.23.43, 2.1.1.-]
* secD (AB185_29740): preprotein translocase subunit SecD [K03072]
* AB185_29735: preprotein translocase subunit SecF [K03074]
* secE (AB185_05820): preprotein translocase subunit SecE [K03073]
* secG (AB185_10105): preprotein translocase subunit SecG [K03075]
* secY (AB185_09485): preprotein translocase subunit SecY [K03076]
* yajC (AB185_29745): preprotein translocase subunit YajC [K03210]
* AB185_07310: membrane protein insertase [K03217]
* secA (AB185_31475): preprotein translocase subunit SecA [K03070; EC 7.4.2.8]
* AB185_31480: SecA regulator SecM [K13301]
* AB185_08860: cell division protein FtsY [K03110]
* AB185_08060: preprotein translocase subunit SecB [K03071]
* AB185_14240: signal recognition particle [K03106; EC 3.6.5.4]
* AB185_05955: preprotein translocase subunit TatA [K03116]
* AB185_05950: preprotein translocase [K03117]
* AB185_05945: twin-arginine protein translocation system subunit TatC [K03118]
* tatE (AB185_27990): preprotein translocase subunit SecE [K03425]
* AB185_00340: ATPase AAA [K03199; EC 7.4.2.8]
* AB185_03645: conjugal transfer protein TraG [K03205; EC 7.4.2.8]
* AB185_04215: conjugal transfer protein TraG [K03205; EC 7.4.2.8]
* AB185_19365: type IV secretion protein Rhs [K11904]
* AB185_21040: Hcp1 family type VI secretion system effector [K11903]
* AB185_19355: Hcp family T6SS protein CtsH1 [K11903]
* AB185_23210: Hcp family T6SS protein CtsH1 [K11903]
* AB185_19420: type VI secretion protein [K11906]
* AB185_19395: type VI secretion protein VasK [K11891]
* AB185_19345: membrane protein [K11892]
* AB185_23220: membrane protein [K11892]
* AB185_23205: ATPase [K11907]
